thymine degradation in an organism that the file does not name
Subsystem of halo_metacycmodel_50 (Halo-GEM), a genome-scale metabolic model of an organism that the file does not name. It holds 3 reactions and 4 genes.

1. dihydrothymine amidohydrolase;dihydrothyminidase;dihydrothymine hydrolase, EC 3.5.2.2
   5,6-dihydrothymine + H2O <-> 3-(carbamoylamino)-2-methylpropanoate + H+  (system)
   Genes: g1435

2. 3-amino-isobutyrate synthase;beta-ureidopropionase;3-ureido-isobutyrate amidohydrolase, EC 3.5.1.6
   3-(carbamoylamino)-2-methylpropanoate + 2 H+ + H2O -> ammonium + CO2 + (R)-3-amino-2-methylpropanoate  (system)
   Genes: g1434

3. dihydrothymine dehydrogenase, EC 1.3.1.2
   5,6-dihydrothymine + NADP+ <-> NADPH + H+ + thymine  (system)
   Genes: g1436 or g1437

Genes: g1435, g1434, g1436, g1437